AGORA 1.03 Staphylococcus vitulinus F1028: Glutamate metabolism
Organism: Staphylococcus vitulinus F1028
9 reactions and 12 genes.

- 1-Pyrroline-5-carboxylate + 2 Water + Nicotinamide adenine dinucleotide -> L-glutamate(1-) + proton + Nicotinamide adenine dinucleotide - reduced in the cytosol. 1-pyrroline-5-carboxylate dehydrogenase (EC 1.2.1.88, 1.5.1.12), encoded by g.25042.CDS.2064 or g.25042.CDS.2052.
- 4-Aminobutanoate + 2-Oxoglutarate <-> L-glutamate(1-) + Succinic semialdehyde in the cytosol. 4-aminobutyrate transaminase, encoded by g.25042.CDS.2365.
- ATP + L-glutamate(1-) + Ammonium -> ADP + L-glutamine + proton + hydrogenphosphate in the cytosol. Glutamine Synthetase (EC 6.3.1.2), encoded by g.25042.CDS.1667.
- 2 L-glutamate(1-) + Nicotinamide adenine dinucleotide phosphate <-> 2-Oxoglutarate + L-glutamine + proton + Nicotinamide adenine dinucleotide phosphate - reduced in the cytosol. L-Glutamate:NADP+ oxidoreductase (transaminating), encoded by g.25042.CDS.1271 and g.25042.CDS.1368.
- 2-Oxoglutarate + D-alanine <-> D-Glutamate + pyruvate in the cytosol. D-alanine transaminase (EC 2.6.1.21), encoded by g.25042.CDS.1821.
- D-Glutamate <-> L-glutamate(1-) in the cytosol. glutamate racemase (EC 5.1.1.3), encoded by g.25042.CDS.535 or g.25042.CDS.2425.
- L-glutamate(1-) + proton -> 4-Aminobutanoate + carbon dioxide in the cytosol. Glutamate Decarboxylase (EC 4.1.1.15), encoded by g.25042.CDS.720.
- L-glutamate(1-) + Water + Nicotinamide adenine dinucleotide -> 2-Oxoglutarate + proton + Nicotinamide adenine dinucleotide - reduced + Ammonium in the cytosol. glutamate dehydrogenase (NAD) (EC 1.4.1.2, 1.4.1.3, 1.4.1.4), encoded by g.25042.CDS.2083 or g.25042.CDS.2201.
- L-Glutamate 5-semialdehyde + Water + Nicotinamide adenine dinucleotide -> L-glutamate(1-) + 2 proton + Nicotinamide adenine dinucleotide - reduced in the cytosol. 1-pyrroline-5-carboxylate dehydrogenase (EC 1.2.1.88, 1.5.1.12), encoded by g.25042.CDS.2064 or g.25042.CDS.2052.